# Folate biosynthesis - Corynebacterium diphtheriae NCTC11397
KEGG pathway cdip00790
Organism: Corynebacterium diphtheriae NCTC11397 (Prokaryotes > Bacteria > Actinomycetota > Corynebacterium)
Genes are placed on KEGG's reference pathway by orthology. The organism may not use every step.
Class: Metabolism > Metabolism of cofactors and vitamins

## Tetrahydrofolate biosynthesis, GTP => THF (module M00126, partly present)
1) GTP => Formamidopyrimidine nucleoside triphosphate. GTP + H2O <=> Formamidopyrimidine nucleoside triphosphate (R00428, EC 3.5.4.16). Catalysed by GTP cyclohydrolase IA: folE (ERS451417_02017).
2) Formamidopyrimidine nucleoside triphosphate => 2,5-Diaminopyrimidine nucleoside triphosphate. Formamidopyrimidine nucleoside triphosphate + H2O <=> 2,5-Diaminopyrimidine nucleoside triphosphate + Formate (R05046, EC 3.5.4.16). Catalysed by GTP cyclohydrolase IA: folE.
3) 2,5-Diaminopyrimidine nucleoside triphosphate <=> 2,5-Diamino-6-(5'-triphosphoryl-3',4'-trihydroxy-2'-oxopentyl)-amino-4-oxopyrimidine (R05048, EC 3.5.4.16). Catalysed by GTP cyclohydrolase IA: folE.
4) 2,5-Diamino-6-(5'-triphosphoryl-3',4'-trihydroxy-2'-oxopentyl)-amino-4-oxopyrimidine => 7,8-Dihydroneopterin 3'-triphosphate. 7,8-Dihydroneopterin 3'-triphosphate + H2O <=> 2,5-Diamino-6-(5'-triphosphoryl-3',4'-trihydroxy-2'-oxopentyl)-amino-4-oxopyrimidine (R04639, EC 3.5.4.16). Catalysed by GTP cyclohydrolase IA: folE.
5) 7,8-Dihydroneopterin 3'-triphosphate => Dihydroneopterin phosphate. Reaction R04638. No gene is listed for this step.
6) Dihydroneopterin phosphate => 7,8-Dihydroneopterin. Reaction R04621. No gene is listed for this step.
7) 7,8-Dihydroneopterin => 6-(Hydroxymethyl)-7,8-dihydropterin. 7,8-Dihydroneopterin <=> Glycolaldehyde + 6-(Hydroxymethyl)-7,8-dihydropterin (R03504, EC 4.1.2.25). Catalysed by 7,8-dihydroneopterin aldolase/epimerase/oxygenase: folX_2 (ERS451417_02014).
8) 6-(Hydroxymethyl)-7,8-dihydropterin => 6-Hydroxymethyl-7,8-dihydropterin diphosphate. ATP + 6-(Hydroxymethyl)-7,8-dihydropterin <=> AMP + 6-Hydroxymethyl-7,8-dihydropterin diphosphate (R03503, EC 2.7.6.3). Catalysed by 2-amino-4-hydroxy-6-hydroxymethyldihydropteridine diphosphokinase: folK (ERS451417_02013).
9) From the product of step 7: 6-(Hydroxymethyl)-7,8-dihydropterin => Dihydropteroate. 6-(Hydroxymethyl)-7,8-dihydropterin + 4-Aminobenzoate <=> Dihydropteroate + H2O (R03066, EC 2.5.1.15). Catalysed by dihydropteroate synthase: folP1 (ERS451417_02015).
10) From the product of step 8: 6-Hydroxymethyl-7,8-dihydropterin diphosphate => Dihydropteroate. 6-Hydroxymethyl-7,8-dihydropterin diphosphate + 4-Aminobenzoate <=> Diphosphate + Dihydropteroate (R03067, EC 2.5.1.15). Catalysed by dihydropteroate synthase: folP1.
11) Dihydropteroate => Dihydrofolate. ATP + Dihydropteroate + L-Glutamate <=> ADP + Orthophosphate + Dihydrofolate (R02237, EC 6.3.2.12, 6.3.2.17). Catalysed by dihydrofolate synthase / folylpolyglutamate synthase: folC (ERS451417_01801).
12) Dihydrofolate <=> Tetrahydrofolate. Tetrahydrofolate + NAD+ <=> Dihydrofolate + NADH + H+ (R00936, EC 1.5.1.3). Catalysed by dihydrofolate reductase: folA (ERS451417_00731). Alternatively: Tetrahydrofolate + NADP+ <=> Dihydrofolate + NADPH + H+ (R00939, EC 1.5.1.3). Catalysed by dihydrofolate reductase: folA.

## Further reactions
- GTP => 2,5-Diamino-6-(5-phospho-D-ribosylamino)pyrimidin-4(3H)-one. GTP + 4 H2O <=> Formate + 2,5-Diamino-6-(5-phospho-D-ribosylamino)pyrimidin-4(3H)-one + 2 Orthophosphate (R00425, EC 3.5.4.25). Catalysed by 3,4-dihydroxy 2-butanone 4-phosphate synthase / GTP cyclohydrolase II: ribA (ERS451417_01317).
- GTP => (8S)-3',8-Cyclo-7,8-dihydroguanosine 5'-triphosphate. GTP + S-Adenosyl-L-methionine + Reduced acceptor <=> (8S)-3',8-Cyclo-7,8-dihydroguanosine 5'-triphosphate + 5'-Deoxyadenosine + L-Methionine + Acceptor (R09394, EC 4.1.99.22). Catalysed by GTP 3',8-cyclase: moaA (ERS451417_00430).
- (8S)-3',8-Cyclo-7,8-dihydroguanosine 5'-triphosphate => Precursor Z. (8S)-3',8-Cyclo-7,8-dihydroguanosine 5'-triphosphate + H2O <=> Precursor Z + Diphosphate (R11372, EC 4.6.1.17). Catalysed by cyclic pyranopterin monophosphate synthase: moaC (ERS451417_00428).
- Adenylated molybdopterin => Molybdoenzyme molybdenum cofactor. Adenylated molybdopterin + Molybdate <=> Molybdoenzyme molybdenum cofactor + AMP + H2O (R09735, EC 2.10.1.1). Catalysed by molybdopterin molybdotransferase: moeA2 (ERS451417_00429), moeA1 (ERS451417_00768).
- 7,8-Dihydroneopterin => 7,8-Dihydroxanthopterin. 7,8-Dihydroneopterin + Oxygen <=> 7,8-Dihydroxanthopterin + Formate + Glycolaldehyde (R11037, EC 1.13.11.81). Catalysed by 7,8-dihydroneopterin aldolase/epimerase/oxygenase: folX_2.
- 7,8-Dihydroneopterin <=> 7,8-Dihydromonapterin (R11073, EC 5.1.99.8). Catalysed by 7,8-dihydroneopterin aldolase/epimerase/oxygenase: folX_2.
- Dihydrofolate <=> Folate. Dihydrofolate + NAD+ <=> Folate + NADH + H+ (R02235, EC 1.5.1.3). Catalysed by dihydrofolate reductase: folA.
- Folate => Tetrahydrofolate. Tetrahydrofolate + 2 NAD+ <=> Folate + 2 NADH + 2 H+ (R00937, EC 1.5.1.3). Catalysed by dihydrofolate reductase: folA.
- Tetrahydrofolate <=> THF-L-glutamate. ATP + Tetrahydrofolate + L-Glutamate <=> ADP + Orthophosphate + THF-L-glutamate (R00942, EC 6.3.2.17). Catalysed by dihydrofolate synthase / folylpolyglutamate synthase: folC.
- Folate => Tetrahydrofolate. Tetrahydrofolate + 2 NADP+ <=> Folate + 2 NADPH + 2 H+ (R00940, EC 1.5.1.3). Catalysed by dihydrofolate reductase: folA.
- Dihydrofolate <=> Folate. Dihydrofolate + NADP+ <=> Folate + NADPH + H+ (R02236, EC 1.5.1.3). Catalysed by dihydrofolate reductase: folA.
- 7,8-Dihydrobiopterin => Tetrahydrobiopterin. Tetrahydrobiopterin + NADP+ <=> 7,8-Dihydrobiopterin + NADPH + H+ (R11765, EC 1.5.1.3). Catalysed by dihydrofolate reductase: folA.
- Chorismate => 4-Amino-4-deoxychorismate. Chorismate + L-Glutamine <=> 4-Amino-4-deoxychorismate + L-Glutamate (R01716, EC 2.6.1.85). Catalysed by para-aminobenzoate synthetase: pabB (ERS451417_01806).
- 4-Amino-4-deoxychorismate => 4-Aminobenzoate. 4-Amino-4-deoxychorismate <=> 4-Aminobenzoate + Pyruvate (R05553, EC 4.1.3.38). Catalysed by 4-amino-4-deoxychorismate lyase: ERS451417_01936.
- THF-polyglutamate <=> THF-polyglutamate. ATP + THF-polyglutamate(n) + L-Glutamate <=> ADP + Orthophosphate + THF-polyglutamate(n+1) (R04241, EC 6.3.2.17). Catalysed by dihydrofolate synthase / folylpolyglutamate synthase: folC.
